One subsystem of AGORA 1.03 Bacteroides ureolyticus DSM 20703, a genome-scale metabolic model of Bacteroides ureolyticus DSM 20703: 4 reactions and 5 genes.

1. D-Fructose 1-Phosphate D-Glyceraldehyde-3-Phosphate-Lyase, EC 4.1.2.13
   D-Fructose 1-phosphate ⇌ Dihydroxyacetone phosphate + D-Glyceraldehyde  (cytosol)
   Genes: g.29563.CDS.1304

2. Triokinase, EC 2.7.1.28
   ATP + D-Glyceraldehyde → ADP + Glyceraldehyde 3-phosphate + H+  (cytosol)
   Genes: g.29563.CDS.1356

3. Phosphomannomutase, EC 5.4.2.8
   D-Mannose 1-phosphate ⇌ D-Mannose 6-phosphate  (cytosol)
   Genes: g.29563.CDS.155 or g.29563.CDS.923

4. xylose isomerase, EC 5.3.1.5
   D-glucose ⇌ D-Fructose  (cytosol)
   Genes: g.29563.CDS.1443

Subsystem: Fructose and mannose metabolism